bin86.mdl (vicru93/Community-scale-metabolic-modelling-in-AD): Cofactor and Prosthetic Group Biosynthesis
Organism: an organism or community that the file does not name
5 reactions and 2 genes.
The model file names no subsystems; reactions are grouped by the subsystem or pathway that their identifiers have in BiGG, VMH, KEGG or MetaCyc, so a group may be only a fragment of its pathway.

- ATP + 1-Deoxy-D-xylulose => ADP + H+ + 1-deoxy-D-xylulose5-phosphate in the cytosol. 1-Deoxy-D-xylulose kinase (EC 2.7.1.-), encoded by bin86.fa_assembly.RAST.CDS.1588 and bin86.fa_assembly.RAST.CDS.1588_mRNA.
- 2-Octaprenyl-6-methoxyphenol + 3 H2O + 2 ATP + NAD => 2-Octaprenyl-6-methoxy-1,4-benzoquinol + NADH + 2 ADP + 2 Phosphate + 3 H+ in the cytosol. 2-octaprenyl-6-methoxyphenol hydroxylase (anaerobic), no gene assigned.
- ProtoporphyrinogenIX + 3 Fumarate => Protoporphyrin + 3 Succinate in the cytosol. protoporphyrinogen oxidase (anaerobic) (EC 1.3.3.4), no gene assigned.
- 2-Octaprenyl3-methyl-6-methoxy- 1,4-benzoquinol + 3 H2O + 2 ATP + NAD => NADH + 2 ADP + 2 Phosphate + 3 H+ + 2-Octaprenyl-3-methyl-5-hydroxy-6-methoxy-1,4-benzoquinol in the cytosol. 2-Octaprenyl-3-methyl-6-methoxy-1,4-benzoquinol hydroxylase (anaerobic), no gene assigned.
- 2-Octaprenylphenol + 3 H2O + 2 ATP + NAD => 2-Octaprenyl-6-hydroxyphenol + NADH + 2 ADP + 2 Phosphate + 3 H+ in the cytosol. 2-Octaprenylphenol hydroxylase (anaerobic), no gene assigned.

Genes: bin86.fa_assembly.RAST.CDS.1588, bin86.fa_assembly.RAST.CDS.1588_mRNA